Cell Envelope Biosynthesis in an organism or community that the file does not name
Subsystem of ST32133_grampos_2022gapclosed (jeremymchacon/comets_protocols), a genome-scale metabolic model of an organism or community that the file does not name. It holds 129 reactions and 75 genes.
The model file names no subsystems; reactions are grouped by the subsystem or pathway that their identifiers have in BiGG, VMH, KEGG or MetaCyc, so a group may be only a fragment of its pathway.

1. 3-oxoacyl-[acyl-carrier-protein] reductase (n-C4:0) (3OAR40), EC 1.1.1.100
   Acetoacetyl-ACP + H+ + Nicotinamide adenine dinucleotide phosphate - reduced ⇌ (3R)-3-Hydroxyacyl-[acyl-carrier protein] + Nicotinamide adenine dinucleotide phosphate  (cytosol)
   Genes: G_ST2676248831 or ST2676248841 or ST2676252188 or ST2676252809 or ST2676253757 or ST2676256492 or ST2676256607

2. 3-hydroxyacyl-[acyl-carrier-protein] dehydratase (n-C4:0) (3HAD40), EC 4.2.1.58
   (3R)-3-Hydroxyacyl-[acyl-carrier protein] → But-2-enoyl-[acyl-carrier protein] + H2O  (cytosol)

3. Enoyl-[acyl-carrier-protein] reductase (NADH) (n-C4:0) (EAR40x), EC 2.3.1.-
   But-2-enoyl-[acyl-carrier protein] + H+ + Nicotinamide adenine dinucleotide - reduced → Butyryl-ACP (n-C4:0ACP) + Nicotinamide adenine dinucleotide  (cytosol)
   Genes: ST2676249786

4. 3-oxoacyl-[acyl-carrier-protein] synthase (n-C6:0) (3OAS60), EC 2.3.1.86
   Butyryl-ACP (n-C4:0ACP) + H+ + Malonyl-[acyl-carrier protein] → 3-Oxohexanoyl-[acyl-carrier protein] + Acyl carrier protein + CO2  (cytosol)
   Genes: G_ST2676250235 or ST2676254999

5. 3-oxoacyl-[acyl-carrier-protein] reductase (n-C6:0) (3OAR60), EC 2.3.1.86
   3-Oxohexanoyl-[acyl-carrier protein] + H+ + Nicotinamide adenine dinucleotide phosphate - reduced ⇌ (R)-3-Hydroxyhexanoyl-[acyl-carrier protein] + Nicotinamide adenine dinucleotide phosphate  (cytosol)
   Genes: G_ST2676248831 or ST2676248841 or ST2676252188 or ST2676252809 or ST2676253757 or ST2676256492 or ST2676256607

6. 3-hydroxyacyl-[acyl-carrier-protein] dehydratase (n-C6:0) (3HAD60), EC 4.2.1.59
   (R)-3-Hydroxyhexanoyl-[acyl-carrier protein] → H2O + Trans-Hex-2-enoyl-[acyl-carrier protein]  (cytosol)

7. Enoyl-[acyl-carrier-protein] reductase (NADH) (n-C6:0) (EAR60x), EC 2.3.1.-
   H+ + Nicotinamide adenine dinucleotide - reduced + Trans-Hex-2-enoyl-[acyl-carrier protein] → Hexanoyl-ACP (n-C6:0ACP) + Nicotinamide adenine dinucleotide  (cytosol)
   Genes: ST2676249786

8. 3-oxoacyl-[acyl-carrier-protein] synthase (n-C8:0) (3OAS80), EC 2.3.1.86
   H+ + Hexanoyl-ACP (n-C6:0ACP) + Malonyl-[acyl-carrier protein] → 3-Oxooctanoyl-[acyl-carrier protein] + Acyl carrier protein + CO2  (cytosol)
   Genes: G_ST2676250235 or ST2676254999

9. 3-oxoacyl-[acyl-carrier-protein] reductase (n-C8:0) (3OAR80), EC 2.3.1.86
   3-Oxooctanoyl-[acyl-carrier protein] + H+ + Nicotinamide adenine dinucleotide phosphate - reduced ⇌ (R)-3-Hydroxyoctanoyl-[acyl-carrier protein] + Nicotinamide adenine dinucleotide phosphate  (cytosol)
   Genes: G_ST2676248831 or ST2676248841 or ST2676252188 or ST2676252809 or ST2676253757 or ST2676256492 or ST2676256607

10. 3-hydroxyacyl-[acyl-carrier-protein] dehydratase (n-C8:0) (3HAD80), EC 4.2.1.59
   (R)-3-Hydroxyoctanoyl-[acyl-carrier protein] → H2O + Trans-Oct-2-enoyl-[acyl-carrier protein]  (cytosol)

11. Enoyl-[acyl-carrier-protein] reductase (NADH) (n-C8:0) (EAR80x), EC 2.3.1.-
   H+ + Nicotinamide adenine dinucleotide - reduced + Trans-Oct-2-enoyl-[acyl-carrier protein] → Nicotinamide adenine dinucleotide + Octanoyl-ACP (n-C8:0ACP)  (cytosol)
   Genes: ST2676249786

12. 3-oxoacyl-[acyl-carrier-protein] synthase (n-C10:0) (3OAS100), EC 2.3.1.86
   H+ + Malonyl-[acyl-carrier protein] + Octanoyl-ACP (n-C8:0ACP) → 3-Oxodecanoyl-[acyl-carrier protein] + Acyl carrier protein + CO2  (cytosol)
   Genes: G_ST2676250235 or ST2676254999

13. 3-oxoacyl-[acyl-carrier-protein] reductase (n-C10:0) (3OAR100), EC 2.3.1.86
   3-Oxodecanoyl-[acyl-carrier protein] + H+ + Nicotinamide adenine dinucleotide phosphate - reduced ⇌ (R)-3-Hydroxydecanoyl-[acyl-carrier protein] + Nicotinamide adenine dinucleotide phosphate  (cytosol)
   Genes: G_ST2676248831 or ST2676248841 or ST2676252188 or ST2676252809 or ST2676253757 or ST2676256492 or ST2676256607

14. 3-hydroxyacyl-[acyl-carrier-protein] dehydratase (n-C10:0) (3HAD100), EC 4.2.1.59
   (R)-3-Hydroxydecanoyl-[acyl-carrier protein] → H2O + Trans-Dec-2-enoyl-[acyl-carrier protein]  (cytosol)

15. Enoyl-[acyl-carrier-protein] reductase (NADH) (n-C10:0) (EAR100x), EC 2.3.1.-
   H+ + Nicotinamide adenine dinucleotide - reduced + Trans-Dec-2-enoyl-[acyl-carrier protein] → Decanoyl-ACP (n-C10:0ACP) + Nicotinamide adenine dinucleotide  (cytosol)
   Genes: ST2676249786

16. 3-oxoacyl-[acyl-carrier-protein] synthase (n-C12:0) (3OAS120), EC 2.3.1.86
   Decanoyl-ACP (n-C10:0ACP) + H+ + Malonyl-[acyl-carrier protein] → 3-Oxododecanoyl-[acyl-carrier protein] + Acyl carrier protein + CO2  (cytosol)
   Genes: G_ST2676250235 or ST2676254999

17. 3-oxoacyl-[acyl-carrier-protein] reductase (n-C12:0) (3OAR120), EC 2.3.1.86
   3-Oxododecanoyl-[acyl-carrier protein] + H+ + Nicotinamide adenine dinucleotide phosphate - reduced ⇌ (R)-3-Hydroxydodecanoyl-[acyl-carrier protein] + Nicotinamide adenine dinucleotide phosphate  (cytosol)
   Genes: G_ST2676248831 or ST2676248841 or ST2676252188 or ST2676252809 or ST2676253757 or ST2676256492 or ST2676256607

18. 3-hydroxyacyl-[acyl-carrier-protein] dehydratase (n-C12:0) (3HAD120), EC 4.2.1.59
   (R)-3-Hydroxydodecanoyl-[acyl-carrier protein] → H2O + Trans-Dodec-2-enoyl-[acyl-carrier protein]  (cytosol)

19. Enoyl-[acyl-carrier-protein] reductase (NADH) (n-C12:0) (EAR120x), EC 2.3.1.-
   H+ + Nicotinamide adenine dinucleotide - reduced + Trans-Dodec-2-enoyl-[acyl-carrier protein] → Dodecanoyl-ACP (n-C12:0ACP) + Nicotinamide adenine dinucleotide  (cytosol)
   Genes: ST2676249786

20. 3-oxoacyl-[acyl-carrier-protein] synthase (n-C14:0) (3OAS140), EC 2.3.1.86
   Dodecanoyl-ACP (n-C12:0ACP) + H+ + Malonyl-[acyl-carrier protein] → 3-Oxotetradecanoyl-[acyl-carrier protein] + Acyl carrier protein + CO2  (cytosol)
   Genes: G_ST2676250235 or ST2676254999

21. 3-oxoacyl-[acyl-carrier-protein] reductase (n-C14:0) (3OAR140), EC 2.3.1.86
   3-Oxotetradecanoyl-[acyl-carrier protein] + H+ + Nicotinamide adenine dinucleotide phosphate - reduced ⇌ (R)-3-Hydroxytetradecanoyl-[acyl-carrier protein] + Nicotinamide adenine dinucleotide phosphate  (cytosol)
   Genes: G_ST2676248831 or ST2676248841 or ST2676252188 or ST2676252809 or ST2676253757 or ST2676256492 or ST2676256607

22. 3-hydroxyacyl-[acyl-carrier-protein] dehydratase (n-C14:0) (3HAD140), EC 4.2.1.59
   (R)-3-Hydroxytetradecanoyl-[acyl-carrier protein] → H2O + Trans-Tetradec-2-enoyl-[acyl-carrier protein]  (cytosol)

23. Enoyl-[acyl-carrier-protein] reductase (NADH) (n-C14:0) (EAR140x), EC 2.3.1.-
   H+ + Nicotinamide adenine dinucleotide - reduced + Trans-Tetradec-2-enoyl-[acyl-carrier protein] → Myristoyl-ACP (n-C14:0ACP) + Nicotinamide adenine dinucleotide  (cytosol)
   Genes: ST2676249786

24. 3-oxoacyl-[acyl-carrier-protein] synthase (n-C16:0) (3OAS160), EC 2.3.1.86
   H+ + Malonyl-[acyl-carrier protein] + Myristoyl-ACP (n-C14:0ACP) → 3-Oxohexadecanoyl-[acyl-carrier protein] + Acyl carrier protein + CO2  (cytosol)
   Genes: G_ST2676250235 or ST2676254999

25. 3-oxoacyl-[acyl-carrier-protein] reductase (n-C16:0) (3OAR160), EC 2.3.1.86
   3-Oxohexadecanoyl-[acyl-carrier protein] + H+ + Nicotinamide adenine dinucleotide phosphate - reduced ⇌ R-3-hydroxypalmitoyl-[acyl-carrier protein] + Nicotinamide adenine dinucleotide phosphate  (cytosol)
   Genes: G_ST2676248831 or ST2676248841 or ST2676252188 or ST2676252809 or ST2676253757 or ST2676256492 or ST2676256607

26. 3-hydroxyacyl-[acyl-carrier-protein] dehydratase (n-C16:0) (3HAD160), EC 4.2.1.59
   R-3-hydroxypalmitoyl-[acyl-carrier protein] → H2O + Trans-Hexadec-2-enoyl-[acyl-carrier protein]  (cytosol)

27. Enoyl-[acyl-carrier-protein] reductase (NADH) (n-C16:0) (EAR160x), EC 1.3.1.9
   H+ + Nicotinamide adenine dinucleotide - reduced + Trans-Hexadec-2-enoyl-[acyl-carrier protein] → Nicotinamide adenine dinucleotide + Palmitoyl-ACP (n-C16:0ACP)  (cytosol)
   Genes: ST2676249786

28. 3-oxoacyl-[acyl-carrier-protein] synthase (n-C18:0) (3OAS180), EC 2.3.1.41
   H+ + Malonyl-[acyl-carrier protein] + Palmitoyl-ACP (n-C16:0ACP) → 3-Oxooctadecanoyl-[acyl-carrier protein] + Acyl carrier protein + CO2  (cytosol)
   Genes: G_ST2676250235 or ST2676254999

29. 3-oxoacyl-[acyl-carrier-protein] reductase (n-C18:0) (3OAR180), EC 1.1.1.100
   3-Oxooctadecanoyl-[acyl-carrier protein] + H+ + Nicotinamide adenine dinucleotide phosphate - reduced ⇌ (R)-3-Hydroxyoctadecanoyl-[acyl-carrier protein] + Nicotinamide adenine dinucleotide phosphate  (cytosol)
   Genes: G_ST2676248831 or ST2676248841 or ST2676252188 or ST2676252809 or ST2676253757 or ST2676256492 or ST2676256607

30. 3-hydroxyacyl-[acyl-carrier-protein] dehydratase (n-C18:0) (3HAD180), EC 4.2.1.61
   (R)-3-Hydroxyoctadecanoyl-[acyl-carrier protein] → H2O + Trans-octadec-2-enoyl-[acyl-carrier protein]  (cytosol)

31. Enoyl-[acyl-carrier-protein] reductase (NADH) (n-C18:0) (EAR180x), EC 1.3.1.9
   H+ + Nicotinamide adenine dinucleotide - reduced + Trans-octadec-2-enoyl-[acyl-carrier protein] → Nicotinamide adenine dinucleotide + Octadecanoyl-ACP (n-C18:0ACP)  (cytosol)
   Genes: ST2676249786

32. Acyl-[acyl-carrier-protein] synthetase (n-C14:0) (AACPS1), EC 6.2.1.20
   Acyl carrier protein + ATP + Tetradecanoate (n-C14:0) → AMP + Myristoyl-ACP (n-C14:0ACP) + Diphosphate  (cytosol)
   Genes: ST2676252747

33. Fatty-acyl-ACP hydrolase (FA140ACPHi), EC 3.1.2.14
   H2O + Myristoyl-ACP (n-C14:0ACP) → Acyl carrier protein + H+ + Tetradecanoate (n-C14:0)  (cytosol)
   Genes: ST2676251212

34. Acyl-[acyl-carrier-protein] synthetase  (n-C14:1) (AACPS2), EC 6.2.1.20
   Acyl carrier protein + ATP + Tetradecenoate (n-C14:1) → AMP + Diphosphate + Cis-tetradec-7-enoyl-[acyl-carrier protein] (n-C14:1)  (cytosol)
   Genes: ST2676252747

35. 3-oxoacyl-[acyl-carrier-protein] synthase (n-C16:1) (3OAS161), EC 2.3.1.41
   H+ + Malonyl-[acyl-carrier protein] + Cis-tetradec-7-enoyl-[acyl-carrier protein] (n-C14:1) → 3-oxo-cis-palm-9-eoyl-[acyl-carrier protein] + Acyl carrier protein + CO2  (cytosol)
   Genes: G_ST2676250235 or ST2676254999

36. 3-oxoacyl-[acyl-carrier-protein] reductase (n-C16:1) (3OAR161), EC 1.1.1.100
   3-oxo-cis-palm-9-eoyl-[acyl-carrier protein] + H+ + Nicotinamide adenine dinucleotide phosphate - reduced → (R)-3-hydroxy-cis-palm-9-eoyl-[acyl-carrier protein] + Nicotinamide adenine dinucleotide phosphate  (cytosol)
   Genes: G_ST2676248831 or ST2676248841 or ST2676252188 or ST2676252809 or ST2676253757 or ST2676256492 or ST2676256607

37. 3-hydroxyacyl-[acyl-carrier-protein] dehydratase (n-C16:1) (3HAD161), EC 4.2.1.61
   (R)-3-hydroxy-cis-palm-9-eoyl-[acyl-carrier protein] → H2O + Trans-3-cis-9-palmitoleoyl-[acyl-carrier protein]  (cytosol)

38. Enoyl-[acyl-carrier-protein] reductase (NADH) (n-C16:1) (EAR161x), EC 1.3.1.9
   H+ + Nicotinamide adenine dinucleotide - reduced + Trans-3-cis-9-palmitoleoyl-[acyl-carrier protein] → Cis-hexadec-9-enoyl-[acyl-carrier protein] (n-C16:1) + Nicotinamide adenine dinucleotide  (cytosol)
   Genes: ST2676249786

39. 3-oxoacyl-[acyl-carrier-protein] synthase (n-C18:1) (3OAS181), EC 2.3.1.179
   H+ + Cis-hexadec-9-enoyl-[acyl-carrier protein] (n-C16:1) + Malonyl-[acyl-carrier protein] → 3-oxo-cis-vacc-11-enoyl-[acyl-carrier protein] + Acyl carrier protein + CO2  (cytosol)
   Genes: G_ST2676250235 or ST2676254999

40. 3-oxoacyl-[acyl-carrier-protein] reductase (n-C18:1) (3OAR181), EC 1.1.1.100
   3-oxo-cis-vacc-11-enoyl-[acyl-carrier protein] + H+ + Nicotinamide adenine dinucleotide phosphate - reduced → (R)-3-hydroxy-cis-vacc-11-enoyl-[acyl-carrier protein] + Nicotinamide adenine dinucleotide phosphate  (cytosol)
   Genes: G_ST2676248831 or ST2676248841 or ST2676252188 or ST2676252809 or ST2676253757 or ST2676256492 or ST2676256607

41. 3-hydroxyacyl-[acyl-carrier-protein] dehydratase (n-C18:1) (3HAD181), EC 4.2.1.61
   (R)-3-hydroxy-cis-vacc-11-enoyl-[acyl-carrier protein] → H2O + Trans-3-cis-11-vacceoyl-[acyl-carrier protein]  (cytosol)

42. Enoyl-[acyl-carrier-protein] reductase (NADH) (n-C18:1) (EAR181x), EC 1.3.1.9
   H+ + Nicotinamide adenine dinucleotide - reduced + Trans-3-cis-11-vacceoyl-[acyl-carrier protein] → Nicotinamide adenine dinucleotide + Cis-octadec-11-enoyl-[acyl-carrier protein] (n-C18:1)  (cytosol)
   Genes: ST2676249786

43. Acyl-[acyl-carrier-protein] synthetase  (n-C16:0) (AACPS3), EC 6.2.1.20
   Acyl carrier protein + ATP + Hexadecanoate (n-C16:0) → AMP + Palmitoyl-ACP (n-C16:0ACP) + Diphosphate  (cytosol)
   Genes: ST2676252747

44. Fatty-acyl-ACP hydrolase (FA160ACPHi), EC 3.1.2.14
   H2O + Palmitoyl-ACP (n-C16:0ACP) → Acyl carrier protein + H+ + Hexadecanoate (n-C16:0)  (cytosol)
   Genes: ST2676251212

45. Acyl-[acyl-carrier-protein] synthetase  (n-C16:1) (AACPS4)
   Acyl carrier protein + ATP + Hexadecenoate (n-C16:1) → AMP + Cis-hexadec-9-enoyl-[acyl-carrier protein] (n-C16:1) + Diphosphate  (cytosol)
   Genes: ST2676252747

46. Fatty-acyl-ACP hydrolase (FA161ACPHi), EC 3.1.2.14
   H2O + Cis-hexadec-9-enoyl-[acyl-carrier protein] (n-C16:1) → Acyl carrier protein + H+ + Hexadecenoate (n-C16:1)  (cytosol)
   Genes: ST2676251212

47. Acyl-[acyl-carrier-protein] synthetase  (n-C18:1) (AACPS5)
   Acyl carrier protein + ATP + Octadecenoate (n-C18:1) → AMP + Cis-octadec-11-enoyl-[acyl-carrier protein] (n-C18:1) + Diphosphate  (cytosol)
   Genes: ST2676252747

48. Acyl-[acyl-carrier-protein] synthetase  (n-C18:0) (AACPS6), EC 6.2.1.20
   Acyl carrier protein + ATP + Octadecanoate (n-C18:0) → AMP + Octadecanoyl-ACP (n-C18:0ACP) + Diphosphate  (cytosol)
   Genes: ST2676252747

49. Acyl-[acyl-carrier-protein] synthetase  (n-C12:0) (AACPS7), EC 6.2.1.
   Acyl carrier protein + ATP + Dodecanoate (n-C12:0) → AMP + Dodecanoyl-ACP (n-C12:0ACP) + Diphosphate  (cytosol)
   Genes: ST2676252747

50. Fatty-acyl-ACP hydrolase (FA120ACPHi), EC 3.1.2.21
   Dodecanoyl-ACP (n-C12:0ACP) + H2O → Acyl carrier protein + Dodecanoate (n-C12:0) + H+  (cytosol)
   Genes: ST2676251212

51. Acyl-[acyl-carrier-protein] synthetase  (n-C10:0) (AACPS8), EC 6.2.1.20
   Acyl carrier protein + ATP + Decanoate (n-C10:0) → AMP + Decanoyl-ACP (n-C10:0ACP) + Diphosphate  (cytosol)
   Genes: ST2676252747

52. Acyl-[acyl-carrier-protein] synthetase  (n-C8:0) (AACPS9), EC 6.2.1.
   Acyl carrier protein + ATP + Octanoate (n-C8:0) → AMP + Octanoyl-ACP (n-C8:0ACP) + Diphosphate  (cytosol)
   Genes: ST2676252747

53. Fatty-acyl-ACP hydrolase (FA141ACPHi), EC 3.1.2.14
   H2O + Cis-tetradec-7-enoyl-[acyl-carrier protein] (n-C14:1) → Acyl carrier protein + H+ + Tetradecenoate (n-C14:1)  (cytosol)
   Genes: ST2676251212

54. Trans-2-decenoyl-ACP isomerase (T2DECAI)
   Trans-Dec-2-enoyl-[acyl-carrier protein] ⇌ Cis-dec-3-enoyl-[acyl-carrier protein] (n-C10:1)  (cytosol)

55. 3-oxoacyl-[acyl-carrier-protein] synthase (n-C12:1) (3OAS121), EC 2.3.1.41
   Cis-dec-3-enoyl-[acyl-carrier protein] (n-C10:1) + H+ + Malonyl-[acyl-carrier protein] → 3-oxo-cis-dodec-5-enoyl-[acyl-carrier protein] + Acyl carrier protein + CO2  (cytosol)
   Genes: G_ST2676250235 or ST2676254999

56. 3-oxoacyl-[acyl-carrier-protein] reductase (n-C12:1) (3OAR121), EC 1.1.1.100
   3-oxo-cis-dodec-5-enoyl-[acyl-carrier protein] + H+ + Nicotinamide adenine dinucleotide phosphate - reduced → (R)-3-hydroxy-cis-dodec-5-enoyl-[acyl-carrier protein] + Nicotinamide adenine dinucleotide phosphate  (cytosol)
   Genes: G_ST2676248831 or ST2676248841 or ST2676252188 or ST2676252809 or ST2676253757 or ST2676256492 or ST2676256607

57. 3-hydroxyacyl-[acyl-carrier-protein] dehydratase (n-C12:1) (3HAD121), EC 4.2.1.61
   (R)-3-hydroxy-cis-dodec-5-enoyl-[acyl-carrier protein] → H2O + Trans-3-cis-5-dodecenoyl-[acyl-carrier protein]  (cytosol)

58. Enoyl-[acyl-carrier-protein] reductase (NADH) (n-C12:1) (EAR121x), EC 1.3.1.9
   H+ + Nicotinamide adenine dinucleotide - reduced + Trans-3-cis-5-dodecenoyl-[acyl-carrier protein] → Cis-dodec-5-enoyl-[acyl-carrier protein] (n-C12:1) + Nicotinamide adenine dinucleotide  (cytosol)
   Genes: ST2676249786

59. 3-oxoacyl-[acyl-carrier-protein] synthase (n-C14:1) (3OAS141), EC 2.3.1.41
   Cis-dodec-5-enoyl-[acyl-carrier protein] (n-C12:1) + H+ + Malonyl-[acyl-carrier protein] → 3-oxo-cis-myristol-7-eoyl-[acyl-carrier protein] + Acyl carrier protein + CO2  (cytosol)
   Genes: G_ST2676250235 or ST2676254999

60. 3-oxoacyl-[acyl-carrier-protein] reductase (n-C14:1) (3OAR141), EC 1.1.1.100
   3-oxo-cis-myristol-7-eoyl-[acyl-carrier protein] + H+ + Nicotinamide adenine dinucleotide phosphate - reduced → (R)-3-hydroxy-cis-myristol-7-eoyl-[acyl-carrier protein] + Nicotinamide adenine dinucleotide phosphate  (cytosol)
   Genes: G_ST2676248831 or ST2676248841 or ST2676252188 or ST2676252809 or ST2676253757 or ST2676256492 or ST2676256607

61. 3-hydroxyacyl-[acyl-carrier-protein] dehydratase (n-C14:1) (3HAD141), EC 4.2.1.61
   (R)-3-hydroxy-cis-myristol-7-eoyl-[acyl-carrier protein] → H2O + Trans-3-cis-7-myristoleoyl-[acyl-carrier protein]  (cytosol)

62. Enoyl-[acyl-carrier-protein] reductase (NADH) (n-C14:1) (EAR141x), EC 1.3.1.9
   H+ + Nicotinamide adenine dinucleotide - reduced + Trans-3-cis-7-myristoleoyl-[acyl-carrier protein] → Nicotinamide adenine dinucleotide + Cis-tetradec-7-enoyl-[acyl-carrier protein] (n-C14:1)  (cytosol)
   Genes: ST2676249786

63. D-alanine-D-alanine ligase (reversible) (ALAALAr), EC 6.3.2.4
   2 D-Alanine + ATP ⇌ ADP + D-Alanyl-D-alanine + H+ + Phosphate  (cytosol)
   Genes: G_ST2676250872 or ST2676253938

64. UDP-N-acetylmuramoyl-L-alanyl-D-glutamyl-meso-2,6-diaminopimeloyl-D-alanyl-D-alanine synthetase (UGMDDS), EC 6.3.2.10
   D-Alanyl-D-alanine + ATP + UDP-N-acetylmuramoyl-L-alanyl-D-gamma-glutamyl-meso-2,6-diaminopimelate → ADP + H+ + Phosphate + UDP-N-acetylmuramoyl-L-alanyl-D-glutamyl-meso-2,6-diaminopimeloyl-D-alanyl-D-alanine  (cytosol)
   Genes: G_ST2676249868 or ST2676251810

65. Phospho-N-acetylmuramoyl-pentapeptide-transferase (meso-2,6-diaminopimelate) (PAPPT3), EC 2.7.8.13
   Undecaprenyl phosphate + UDP-N-acetylmuramoyl-L-alanyl-D-glutamyl-meso-2,6-diaminopimeloyl-D-alanyl-D-alanine → Undecaprenyl-diphospho-N-acetylmuramoyl-L-alanyl-D-glutamyl-meso-2,6-diaminopimeloyl-D-alanyl-D-alanine + UMP  (cytosol)
   Genes: ST2676249867

66. UDP-N-acetylglucosamine-N-acetylmuramyl-(pentapeptide)pyrophosphoryl-undecaprenol N-acetylglucosamine transferase (UAGPT3), EC 2.4.1.227
   UDP-N-acetyl-D-glucosamine + Undecaprenyl-diphospho-N-acetylmuramoyl-L-alanyl-D-glutamyl-meso-2,6-diaminopimeloyl-D-alanyl-D-alanine → H+ + Undecaprenyl-diphospho-N-acetylmuramoyl-(N-acetylglucosamine)-L-ala-D-glu-meso-2,6-diaminopimeloyl-D-ala-D-ala + UDP  (cytosol)
   Genes: ST2676249864

67. PBP substrate translocator (UAAGMDt)
   Undecaprenyl-diphospho-N-acetylmuramoyl-(N-acetylglucosamine)-L-ala-D-glu-meso-2,6-diaminopimeloyl-D-ala-D-ala [cytosol] ⇌ Undecaprenyl-diphospho-N-acetylmuramoyl-(N-acetylglucosamine)-L-ala-D-glu-meso-2,6-diaminopimeloyl-D-ala-D-ala [extracellular space]
   Genes: ST2676251987

68. Murein polymerizing transglycosylase 2 (three linked units) (MPTG2ex)
   Two linked disacharide pentapeptide murein units (uncrosslinked, middle of chain) + Undecaprenyl-diphospho-N-acetylmuramoyl-(N-acetylglucosamine)-L-ala-D-glu-meso-2,6-diaminopimeloyl-D-ala-D-ala → H+ + Three linked disacharide pentapeptide murein units (uncrosslinked, middle of chain) + Undecaprenyl diphosphate  (extracellular space)
   Genes: ST2676251590

69. Murein crosslinking transpeptidase 1A:(A2pm->D-ala) (periplasm) (MCTP2Aex)
   Three linked disacharide pentapeptide murein units (uncrosslinked, middle of chain) → 2 D-Alanine + Three disacharide linked murein units (pentapeptide crosslinked tetrapeptide (A2pm->D-ala) tetrapeptide corsslinked tetrapeptide (A2pm->D-ala)) (middle of chain)  (extracellular space)
   Genes: ST2676251590

70. Murein D,D-carboxypeptidase (murein5px4px4p) (periplasm) (MDDCP2ex), EC 3.4.16.4
   H2O + Three disacharide linked murein units (pentapeptide crosslinked tetrapeptide (A2pm->D-ala) tetrapeptide corsslinked tetrapeptide (A2pm->D-ala)) (middle of chain) → D-Alanine + Three disacharide linked murein units (tetrapeptide crosslinked tetrapeptide (A2pm->D-ala) & tetrapeptide corsslinked tetrapeptide (A2pm->D-ala)) (middle of chain)  (extracellular space)
   Genes: ST2676251933

71. Murein polymerizing transglycosylase (MPTGex)
   2 Undecaprenyl-diphospho-N-acetylmuramoyl-(N-acetylglucosamine)-L-ala-D-glu-meso-2,6-diaminopimeloyl-D-ala-D-ala → 2 H+ + Two linked disacharide pentapeptide murein units (uncrosslinked, middle of chain) + 2 Undecaprenyl diphosphate  (extracellular space)
   Genes: ST2676251590

72. Murein crosslinking transpeptidase 1A:(A2pm->D-ala) (periplasm) (MCTP1Aex)
   Two linked disacharide pentapeptide murein units (uncrosslinked, middle of chain) → D-Alanine + Two disacharide linked murein units, pentapeptide crosslinked tetrapeptide (A2pm->D-ala) (middle of chain)  (extracellular space)
   Genes: ST2676251590

73. Murein D,D-carboxypeptidase (murein5px4p) (periplasm) (MDDCP1ex), EC 3.4.16.4
   H2O + Two disacharide linked murein units, pentapeptide crosslinked tetrapeptide (A2pm->D-ala) (middle of chain) → D-Alanine + Two disacharide linked murein units, tetrapeptide corsslinked tetrapeptide (A2pm->D-ala) (middle of chain)  (extracellular space)
   Genes: ST2676251933

74. Murein crosslinking transpeptidase 1B:(A2pm->A2pm) (periplasm) (MCTP1Bex)
   Two linked disacharide pentapeptide murein units (uncrosslinked, middle of chain) → D-Alanyl-D-alanine + Two disacharide linked murein units, pentapeptide corsslinked tripeptide (A2pm->A2pm) (middle of chain)  (extracellular space)
   Genes: ST2676251590

75. Murein D,D-carboxypeptidase (murein5p5p) (periplasm) (MDDCP3ex), EC 3.4.16.4
   H2O + Two linked disacharide pentapeptide murein units (uncrosslinked, middle of chain) → D-Alanine + Two linked disacharide pentapeptide and tetrapeptide murein units (uncrosslinked, middle of chain)  (extracellular space)
   Genes: ST2676251933

76. Murein D,D-carboxypeptidase (murein5p4p) (periplasm) (MDDCP4ex), EC 3.4.16.4
   H2O + Two linked disacharide pentapeptide and tetrapeptide murein units (uncrosslinked, middle of chain) → D-Alanine + Two linked disacharide tetrapeptide murein units (uncrosslinked, middle of chain)  (extracellular space)
   Genes: ST2676251933

77. Ethanolamine ammonia-lyase (ETHAAL), EC 4.3.1.7
   Ethanolamine → Acetaldehyde + Ammonium  (cytosol)
   Genes: G_ST2676251678 or (G_ST2676251677 and ST2676251678)

78. Fatty-acid-CoA ligase (decanoate transport via vectoral Co-A coupling) (FACOAL100t2pp)
   ATP [cytosol] + Coenzyme A [cytosol] + Decanoate (n-C10:0) [periplasm] + H+ [periplasm] → AMP [cytosol] + Decanoyl-CoA (n-C10:0CoA) [cytosol] + H+ [cytosol] + Diphosphate [cytosol]
   Genes: G_ST2676249297 or ST2676249914 or ST2676252138 or ST2676252646 or ST2676254374 or ST2676254780 or ST2676254931 or ST2676256090 or ST2676256124 or ST2676256609

79. Fatty-acid-CoA thioesterase (decanoate) (FACOAE100), EC 3.1.2.2
   Decanoyl-CoA (n-C10:0CoA) + H2O → Coenzyme A + Decanoate (n-C10:0) + H+  (cytosol)
   Genes: ST2676250745

80. Fatty-acid-CoA ligase (dodecanoate transport via vectoral Co-A coupling) (FACOAL120t2pp)
   ATP [cytosol] + Coenzyme A [cytosol] + Dodecanoate (n-C12:0) [periplasm] + H+ [periplasm] → AMP [cytosol] + Dodecanoyl-CoA (n-C12:0CoA) [cytosol] + H+ [cytosol] + Diphosphate [cytosol]
   Genes: G_ST2676249297 or ST2676249914 or ST2676252138 or ST2676252646 or ST2676254374 or ST2676254780 or ST2676254931 or ST2676256090 or ST2676256124 or ST2676256609

81. Fatty-acid-CoA thioesterase (dodecanoate) (FACOAE120), EC 3.1.2.2
   Dodecanoyl-CoA (n-C12:0CoA) + H2O → Coenzyme A + Dodecanoate (n-C12:0) + H+  (cytosol)
   Genes: ST2676250745

82. Fatty-acid-CoA ligase (tetradecanoate transport via vectoral Co-A coupling) (FACOAL140t2pp)
   ATP [cytosol] + Coenzyme A [cytosol] + H+ [periplasm] + Tetradecanoate (n-C14:0) [periplasm] → AMP [cytosol] + H+ [cytosol] + Diphosphate [cytosol] + Tetradecanoyl-CoA (n-C14:0CoA) [cytosol]
   Genes: G_ST2676249297 or ST2676249914 or ST2676252138 or ST2676252646 or ST2676254374 or ST2676254780 or ST2676254931 or ST2676256090 or ST2676256124 or ST2676256609

83. Fatty-acid-CoA thioesterase (tetradecanoate) (FACOAE140), EC 3.1.2.2
   H2O + Tetradecanoyl-CoA (n-C14:0CoA) → Coenzyme A + H+ + Tetradecanoate (n-C14:0)  (cytosol)
   Genes: G_ST2676250745 or ST2676251097

84. Fatty-acid-CoA ligase (tetradecenoate transport via vectoral Co-A coupling) (FACOAL141t2pp)
   ATP [cytosol] + Coenzyme A [cytosol] + H+ [periplasm] + Tetradecenoate (n-C14:1) [periplasm] → AMP [cytosol] + H+ [cytosol] + Diphosphate [cytosol] + Tetradecenoyl-CoA (n-C14:1CoA) [cytosol]
   Genes: G_ST2676249297 or ST2676249914 or ST2676252138 or ST2676254374 or ST2676254780 or ST2676254931 or ST2676256090 or ST2676256124

85. Fatty-acid-CoA thioesterase (tetradecenoate) (FACOAE141)
   H2O + Tetradecenoyl-CoA (n-C14:1CoA) → Coenzyme A + H+ + Tetradecenoate (n-C14:1)  (cytosol)
   Genes: ST2676250745

86. Fatty-acid-CoA ligase (hexadecanoate transport via vectoral Co-A coupling) (FACOAL160t2pp)
   ATP [cytosol] + Coenzyme A [cytosol] + H+ [periplasm] + Hexadecanoate (n-C16:0) [periplasm] → AMP [cytosol] + H+ [cytosol] + Palmitoyl-CoA (n-C16:0CoA) [cytosol] + Diphosphate [cytosol]
   Genes: G_ST2676249297 or ST2676249914 or ST2676252138 or ST2676252646 or ST2676254374 or ST2676254780 or ST2676254931 or ST2676256090 or ST2676256124 or ST2676256609

87. Fatty-acid-CoA thioesterase (hexadecanoate) (FACOAE160), EC 3.1.2.22
   H2O + Palmitoyl-CoA (n-C16:0CoA) → Coenzyme A + H+ + Hexadecanoate (n-C16:0)  (cytosol)
   Genes: G_ST2676250745 or ST2676251097

88. Fatty-acid-CoA ligase (hexadecenoate transport via vectoral Co-A coupling) (FACOAL161t2pp)
   ATP [cytosol] + Coenzyme A [cytosol] + H+ [periplasm] + Hexadecenoate (n-C16:1) [periplasm] → AMP [cytosol] + H+ [cytosol] + Hexadecenoyl-CoA (n-C16:1CoA) [cytosol] + Diphosphate [cytosol]
   Genes: G_ST2676249297 or ST2676249914 or ST2676252138 or ST2676254374 or ST2676254780 or ST2676254931 or ST2676256090 or ST2676256124

89. Fatty-acid-CoA thioesterase (hexadecenoate) (FACOAE161)
   H2O + Hexadecenoyl-CoA (n-C16:1CoA) → Coenzyme A + H+ + Hexadecenoate (n-C16:1)  (cytosol)
   Genes: G_ST2676250745 or ST2676251097

90. Fatty-acid-CoA ligase (octadecanoate transport via vectoral Co-A coupling) (FACOAL180t2pp)
   ATP [cytosol] + Coenzyme A [cytosol] + H+ [periplasm] + Octadecanoate (n-C18:0) [periplasm] → AMP [cytosol] + H+ [cytosol] + Diphosphate [cytosol] + Stearoyl-CoA (n-C18:0CoA) [cytosol]
   Genes: G_ST2676249297 or ST2676249914 or ST2676252138 or ST2676254374 or ST2676254780 or ST2676254931 or ST2676256090 or ST2676256124

91. Fatty-acid-CoA thioesterase (octadecanoate) (FACOAE180), EC 3.1.2.2
   H2O + Stearoyl-CoA (n-C18:0CoA) → Coenzyme A + H+ + Octadecanoate (n-C18:0)  (cytosol)
   Genes: ST2676250745

92. Fatty-acid-CoA ligase (octadecenoate transport via vectoral Co-A coupling) (FACOAL181t2pp)
   ATP [cytosol] + Coenzyme A [cytosol] + H+ [periplasm] + Octadecenoate (n-C18:1) [periplasm] → AMP [cytosol] + H+ [cytosol] + Octadecenoyl-CoA (n-C18:1CoA) [cytosol] + Diphosphate [cytosol]
   Genes: G_ST2676249297 or ST2676249914 or ST2676252138 or ST2676254374 or ST2676254780 or ST2676254931 or ST2676256090 or ST2676256124

93. Fatty-acid-CoA thioesterase (octadecenoate) (FACOAE181)
   H2O + Octadecenoyl-CoA (n-C18:1CoA) → Coenzyme A + H+ + Octadecenoate (n-C18:1)  (cytosol)
   Genes: ST2676250745

94. Fatty-acid-CoA ligase (hexanoate transport via vectoral Co-A coupling) (FACOAL60t2pp)
   ATP [cytosol] + Coenzyme A [cytosol] + H+ [periplasm] + Hexanoate (n-C6:0) [periplasm] → AMP [cytosol] + H+ [cytosol] + Hexanoyl-CoA (n-C6:0CoA) [cytosol] + Diphosphate [cytosol]
   Genes: G_ST2676249297 or ST2676249914 or ST2676252138 or ST2676252646 or ST2676254374 or ST2676254780 or ST2676254931 or ST2676256090 or ST2676256124 or ST2676256609

95. Fatty-acid-CoA thioesterase (hexanoate) (FACOAE60)
   H2O + Hexanoyl-CoA (n-C6:0CoA) → Coenzyme A + H+ + Hexanoate (n-C6:0)  (cytosol)
   Genes: ST2676250745

96. Fatty-acid-CoA ligase (octanoate transport via vectoral Co-A coupling) (FACOAL80t2pp)
   ATP [cytosol] + Coenzyme A [cytosol] + H+ [periplasm] + Octanoate (n-C8:0) [periplasm] → AMP [cytosol] + H+ [cytosol] + Octanoyl-CoA (n-C8:0CoA) [cytosol] + Diphosphate [cytosol]
   Genes: G_ST2676249297 or ST2676249914 or ST2676252138 or ST2676252646 or ST2676254374 or ST2676254780 or ST2676254931 or ST2676256090 or ST2676256124 or ST2676256609

97. Fatty-acid-CoA thioesterase (octanoate) (FACOAE80)
   H2O + Octanoyl-CoA (n-C8:0CoA) → Coenzyme A + H+ + Octanoate (n-C8:0)  (cytosol)
   Genes: ST2676250745

98. Glucosamine-1-phosphate N-acetyltransferase (G1PACT), EC 2.3.1.157
   Acetyl-CoA + D-Glucosamine 1-phosphate → N-Acetyl-D-glucosamine 1-phosphate + Coenzyme A + H+  (cytosol)
   Genes: ST2676252877

99. UDP-N-acetylglucosamine diphosphorylase (UAGDP), EC 2.7.7.23
   N-Acetyl-D-glucosamine 1-phosphate + H+ + UTP → Diphosphate + UDP-N-acetyl-D-glucosamine  (cytosol)
   Genes: ST2676252877

100. UDP-N-acetylglucosamine 2-epimerase (UAG2E), EC 5.1.3.14
   UDP-N-acetyl-D-glucosamine ⇌ UDP-N-acetyl-D-mannosamine  (cytosol)
   Genes: ST2676249799

101. UDP-N-acetylglucosamine 1-carboxyvinyltransferase (UAGCVT), EC 2.5.1.7
   Phosphoenolpyruvate + UDP-N-acetyl-D-glucosamine → Phosphate + UDP-N-acetyl-3-O-(1-carboxyvinyl)-D-glucosamine  (cytosol)
   Genes: G_ST2676250993 or ST2676254397

102. UDP-N-acetylenolpyruvoylglucosamine reductase (UAPGR), EC 1.3.1.98
   H+ + Nicotinamide adenine dinucleotide phosphate - reduced + UDP-N-acetyl-3-O-(1-carboxyvinyl)-D-glucosamine → Nicotinamide adenine dinucleotide phosphate + UDP-N-acetylmuramate  (cytosol)
   Genes: ST2676251209

103. UDP-N-acetylmuramoyl-L-alanine synthetase (UAMAS), EC 6.3.2.8
   L-Alanine + ATP + UDP-N-acetylmuramate → ADP + H+ + Phosphate + UDP-N-acetylmuramoyl-L-alanine  (cytosol)
   Genes: ST2676254483

104. UDP-N-acetylmuramoyl-L-alanyl-D-glutamate synthetase (UAMAGS), EC 6.3.2.9
   ATP + D-Glutamate + UDP-N-acetylmuramoyl-L-alanine → ADP + H+ + Phosphate + UDP-N-acetylmuramoyl-L-alanyl-D-glutamate  (cytosol)
   Genes: ST2676249866

105. UDP-N-acetylmuramoyl-L-alanyl-D-glutamyl-meso-2,6-diaminopimelate synthetase (UAAGDS), EC 6.3.2.13
   Meso-2,6-Diaminoheptanedioate + ATP + UDP-N-acetylmuramoyl-L-alanyl-D-glutamate → ADP + H+ + Phosphate + UDP-N-acetylmuramoyl-L-alanyl-D-gamma-glutamyl-meso-2,6-diaminopimelate  (cytosol)
   Genes: G_ST2676248622 or ST2676249869

106. Alpha-D-glucose cytidylyltransferase (G1PCTYT), EC 2.7.7.33
   CTP + D-Glucose 1-phosphate + H+ ⇌ Diphosphate + CDP-glucose  (cytosol)
   Genes: ST2676255335

107. CDP glucose 4 6 dehydratase (CDPGLC46DH), EC 4.2.1.45
   CDP-glucose → H2O + CDP-4-dehydro-6-deoxy-D-glucose  (cytosol)

108. CDP 4 dehydro 6 deoxyglucose reductase (CDP4D6DGLCRx)
   H+ + Nicotinamide adenine dinucleotide - reduced + CDP-4-dehydro-6-deoxy-D-glucose → H2O + Nicotinamide adenine dinucleotide + CDP-4-dehydro-3-6-dideoxy-D-glucose  (cytosol)

109. CDP abequose synthase (CDPABEQS)
   H+ + Nicotinamide adenine dinucleotide - reduced + CDP-4-dehydro-3-6-dideoxy-D-glucose → Nicotinamide adenine dinucleotide + CDP-abequose  (cytosol)

110. Abequosyl transferase (UDCPAT)
   CDP-abequose + Undecaprenyl diphosphate galactose-rhamnose-mannose → CDP + H+ + Undecaprenyl diphosphate galactose-rhamnose-mannose-abequose  (cytosol)

111. O-antigen Acetyl-Transferase (OACT)
   Acetyl-CoA + Undecaprenyl diphosphate galactose-rhamnose-mannose-abequose → Coenzyme A + Undecaprenyl diphosphate galactose-rhamnose-mannose-abequose-acetyl  (cytosol)

112. Glucose-1-phosphate thymidylyltransferase (G1PTT), EC 2.7.7.24
   DTTP + D-Glucose 1-phosphate + H+ → DTDPglucose + Diphosphate  (cytosol)
   Genes: ST2676255335

113. DTDPglucose 4,6-dehydratase (TDPGDH), EC 4.2.1.46
   DTDPglucose → DTDP-4-dehydro-6-deoxy-D-glucose + H2O  (cytosol)
   Genes: G_ST2676249610 or ST2676250082

114. DTDP-4-dehydrorhamnose 3,5-epimerase (TDPDRE), EC 5.1.3.13
   DTDP-4-dehydro-6-deoxy-D-glucose → DTDP-4-dehydro-6-deoxy-L-mannose  (cytosol)
   Genes: G_ST2676248009 or ST2676255342

115. DTDP-4-dehydrorhamnose reductase (TDPDRR), EC 1.1.1.133
   DTDP-4-dehydro-6-deoxy-L-mannose + H+ + Nicotinamide adenine dinucleotide phosphate - reduced → DTDP-L-rhamnose + Nicotinamide adenine dinucleotide phosphate  (cytosol)
   Genes: G_ST2676248011 or ST2676248748

116. Rhamnosyl transferase (UDCPRT)
   DTDP-L-rhamnose + Undecaprenyl diphosphate galactose → DTDP + H+ + Undecaprenyl diphosphate galactose-rhamnose  (cytosol)

117. Mannosyl transferase (UDCPMT)
   GDP-D-mannose + Undecaprenyl diphosphate galactose-rhamnose → GDP + H+ + Undecaprenyl diphosphate galactose-rhamnose-mannose  (cytosol)

118. UTP-glucose-1-phosphate uridylyltransferase (irreversible) (GALUi), EC 2.7.7.9
   D-Glucose 1-phosphate + H+ + UTP → Diphosphate + UDPglucose  (cytosol)
   Genes: G_ST2676247228 or ST2676248780 or ST2676250081 or ST2676252780 or ST2676255803

119. UDPglucose 6-dehydrogenase (UDPGD), EC 1.1.1.22
   H2O + 2 Nicotinamide adenine dinucleotide + UDPglucose → 3 H+ + 2 Nicotinamide adenine dinucleotide - reduced + UDP-D-glucuronate  (cytosol)
   Genes: G_ST2676251100 or ST2676253006 or ST2676255324

120. Glutamine-fructose-6-phosphate transaminase (GF6PTA), EC 2.6.1.16
   D-Fructose 6-phosphate + L-Glutamine → D-Glucosamine 6-phosphate + L-Glutamate  (cytosol)
   Genes: G_ST2676247340 or ST2676250764 or ST2676251126 or ST2676253533

121. Phosphoglucosamine mutase (PGAMT), EC 5.4.2.10
   D-Glucosamine 1-phosphate ⇌ D-Glucosamine 6-phosphate  (cytosol)
   Genes: ST2676247783

122. Glutamate racemase (GLUR), EC 5.1.1.3
   D-Glutamate ⇌ L-Glutamate  (cytosol)
   Genes: ST2676255641

123. Murein D,D-carboxypeptidase (murein5p3p) (periplasm) (MDDCP5ex), EC 3.4.16.4
   H2O + Two linked disacharide pentapeptide and tripeptide murein units (uncrosslinked, middle of chain) → D-Alanine + Two linked disacharide tetrapeptide and tripeptide murein units (uncrosslinked, middle of chain)  (extracellular space)
   Genes: ST2676251933

124. Myo-inositol 1-phosphatase (MI1PP), EC 3.1.3.25
   H2O + 1D-myo-Inositol 1-phosphate → Myo-Inositol + Phosphate  (cytosol)
   Genes: G_ST2676254266 or ST2676254875 or ST2676256466

125. Undecaprenyl-diphosphatase (UDCPDP)
   H2O + Undecaprenyl diphosphate → H+ + Phosphate + Undecaprenyl phosphate  (cytosol)
   Genes: G_ST2676247898 or ST2676248793 or ST2676252359

126. Undecaprenol-phosphate galactosephosphotransferase (UDCPGT)
   2 H+ + Undecaprenyl phosphate + UDPgalactose → UMP + Undecaprenyl diphosphate galactose  (cytosol)

127. Undecaprenyl phosphate 4-amino-4-deoxy L-arabinose synthase (UPLA4NT)
   Undecaprenyl phosphate + Uridine 5''-diphospho-{beta}-4-deoxy-4-amino-L-arabinose → Undecaprenyl phosphate-4-amino-4-deoxy-L-arabinose + UDP  (cytosol)

128. GDP-mannose phyrophosphatase (GDPMNP), EC 3.6.1.21
   GDP-D-mannose + H2O → GMP + 2 H+ + D-Mannose 1-phosphate  (cytosol)
   Genes: ST2676248498

129. Mannose-1-phosphate guanylyltransferase (GDP) (MAN1PT2), EC 2.7.7.22
   GDP + H+ + D-Mannose 1-phosphate → GDP-D-mannose + Phosphate  (cytosol)
   Genes: ST2676251088